One subsystem of Path2Models BMID000000141231, a genome-scale metabolic model of Bifidobacterium dentium (strain ATCC 27534 / DSM 20436 / JCM 1195 / Bd1): 11 reactions and 5 genes.
The model assigns no subsystems; reactions are grouped by the KEGG pathway of their KEGG reaction, so a group may be only a fragment of its pathway. Arrows are two-way because the pipeline did not curate directions.

1. L-Isoleucine:oxygen oxidoreductase (deaminating), EC 1.4.3.2
   H2O + L-isoleucine zwitterion + dioxygen <=> NH4(+) + hydrogen peroxide + (S)-3-methyl-2-oxovalerate  (intracellular)
   Genes: BDP_1073

2. L-Isoleucine:2-oxoglutarate aminotransferase, EC 2.6.1.42, 2.6.1.67
   2-oxoglutarate + L-isoleucine zwitterion <=> (S)-3-methyl-2-oxovalerate + L-glutamate  (intracellular)
   Genes: BDP_1073 or MetaCyc_GH09_1048_MONOMER

3. R07603, EC 1.2.4.4
   2 H(+) + (S)-3-methyl-2-oxovalerate + Thiamine diphosphate <=> CO(2) + 2-Methyl-1-hydroxybutyl-TPP  (intracellular)
   Genes: BDP_1305

4. R07604, EC 1.2.4.4
   H(+) + [Dihydrolipoyllysine-residue (2-methylpropanoyl)transferase] S-(2-methylbutanoyl)dihydrolipoyllysine + Thiamine diphosphate <=> 2-Methyl-1-hydroxybutyl-TPP + Enzyme N6-(lipoyl)lysine  (intracellular)
   Genes: BDP_1305

5. enzyme N6-(dihydrolipoyl)lysine:NAD+ oxidoreductase, EC 1.8.1.4
   H(+) + NADH(2-) + Enzyme N6-(lipoyl)lysine <=> dihydrolipoylprotein + NAD(+)  (intracellular)
   Genes: BDP_1305

6. (S)-2-methylbutanoyl-CoA:enzyme N6-(dihydrolipoyl)lysine S-(2-methylbutanoyl)transferase, EC 2.3.1.168
   dihydrolipoylprotein + 2-methylbutanoyl-CoA <=> CoA + [Dihydrolipoyllysine-residue (2-methylpropanoyl)transferase] S-(2-methylbutanoyl)dihydrolipoyllysine  (intracellular)
   Genes: BDP_1305

7. L-leucine:NAD+ oxidoreductase (deaminating), EC 1.4.1.9
   H(+) + NADH(2-) + NH4(+) + 4-methyl-2-oxopentanoate <=> L-leucine zwitterion + H2O + NAD(+)  (intracellular)
   Genes: BDP_1073

8. L-Leucine:2-oxoglutarate aminotransferase, EC 2.6.1.42, 2.6.1.6, 2.6.1.67
   4-methyl-2-oxopentanoate + L-glutamate <=> L-leucine zwitterion + 2-oxoglutarate  (intracellular)
   Genes: BDP_1073 or MetaCyc_GH09_1048_MONOMER

9. L-Valine:2-oxoglutarate aminotransferase, EC 2.6.1.42, 2.6.1.6
   3-methyl-2-oxobutanoate + L-glutamate <=> L-valine zwitterion + 2-oxoglutarate  (intracellular)
   Genes: BDP_1073 or BDP_1143 or MetaCyc_GH09_1048_MONOMER

10. L-3-amino-isobutanoate:2-oxoglutarate aminotransferase, EC 2.6.1.22
   2-oxoglutarate + (S)-3-aminoisobutyric acid zwitterion <=> L-glutamate + (S)-methylmalonate semialdehyde  (intracellular)
   Genes: BDP_2142

11. L-Valine:NAD+ oxidoreductase(deaminating), EC 1.4.1.23, 1.4.1.9
   H(+) + NADH(2-) + NH4(+) + 3-methyl-2-oxobutanoate <=> L-valine zwitterion + H2O + NAD(+)  (intracellular)
   Genes: BDP_1073 or BDP_1143

Subsystem: Valine, leucine and isoleucine degradation